Lactobacillus plantarum strain 8 PA 3 (Tjmoutinho/Lactobacillus): beta-Alanine metabolism
Organism: Lactiplantibacillus plantarum
4 reactions and 4 genes.
The model file names no subsystems; reactions are grouped by the subsystem or pathway that their identifiers have in BiGG, VMH, KEGG or MetaCyc, so a group may be only a fragment of its pathway.

1. N-Acetyl-beta-alanine amidohydrolase, EC 3.5.1.21
   H2O + N-Acetyl-beta-alanine <=> Acetate + beta-Alanine  (cytosol)
   Genes: 1590_._545_._peg_._509

2. 3-aminopropanal:NAD+ oxidoreductase, EC 1.2.1.-, 1.2.1.19, 1.2.1.3
   NADH + 2 H+ + beta-Alanine <=> H2O + NAD + 3-Aminopropanal  (cytosol)
   Genes: 1590_._545_._peg_._2895

3. beta-alanyl-CoA ammonia-lyase (acryloyl-CoA-forming), EC 4.3.1.6
   beta-Alanyl-CoA <=> NH3 + Acrylyl-CoA  (cytosol)
   Genes: 1590_._545_._peg_._1235

4. L-aspartate 1-carboxy-lyase (beta-alanine-forming), EC 4.1.1.11, 4.1.1.15
   L-Aspartate + H+ => CO2 + beta-Alanine  (cytosol)
   Genes: 1590_._545_._peg_._2473